AGORA2 Streptococcus thermophilus MN ZLW 002: Reactions with no subsystem
Organism: Streptococcus thermophilus MN ZLW 002
11 reactions and 11 genes.

- ADP [cytosol] + 4 H+ [extracellular space] + phosphate [cytosol] -> ATP [cytosol] + H2O [cytosol] + 3 H+ [cytosol]. ATP synthase (four protons for one ATP) (EC 3.6.3.14), encoded by Y1U_RS02480 and Y1U_RS02475 and unknown gene and (Y1U_RS02490 or H0506_RS02475) and Y1U_RS02470 and unknown genes and Y1U_RS02485.
- 2 Fe2+ + H+ + NAD+ <-> 2 Fe3+ + NADH in the cytosol. Fe2 NAD oxidoreductase, encoded by Y1U_RS03620.
- 0.0079397 10-Formyltetrahydrofolate + 0.0079397 2-Demethylmenaquinone 8 + 0.0079397 5-Methyltetrahydrofolate + 0.0079397 acyl carrier protein + 0.0018061 Peptidoglycan polymer (n subunits) + 0.0079397 Adenosylcobalamin + 0.0018061 Anteisoheptadecanoyllipoteichoic acid (n=24), linked, unsubstituted + 0.0018061 Anteisoheptadecanoyllipoteichoic acid (n=24), linked, N-acetyl-D-glucosamine + 0.0018061 Anteisoheptadecanoyllipoteichoic acid (n=24), linked, D-alanine substituted + 0.0018061 Anteisoheptadecanoyllipoteichoic acid (n=24), linked, glucose substituted + 0.26756 L-alanine + 0.0079397 S-Adenosyl-L-methionine + 0.1934 L-arginine + 0.14833 L-asparagine + 0.14833 L-aspartate + 41.2914 ATP + 0.0079397 calcium(2+) + 0.0079397 Chloride + 0.0085871 cardiolipin (tetraoctadecanoyl, n-C18:0) + 0.0085871 cardiolipin (14-methyl-hexadecanoyl, anteiso-C17) + 0.0085871 cardiolipin (15-methyl-hexadecanoyl, iso-C17) + 0.0079397 CoA + 0.0079397 Co2+ + 0.026124 CTP + 0.0079397 Cu2+ + 0.056954 L-cysteine + 0.016368 dATP + 0.010509 dCTP + 0.010509 dGTP + DNA replication + 0.016368 dTTP + 0.0079397 FAD + 0.0079397 Fe2+ + 0.0079397 Fe3+ + 0.261 L-glutamine + 0.261 L-glutamate + 0.40933 Glycine + 0.0018061 glycerol teichoic acid (n=45), linked, unsubstituted + 0.0018061 glycerol teichoic acid (n=45), linked, D-ala substituted + 0.0018061 glycerol teichoic acid (n=45), linked, glucose substituted + 0.0079397 Reduced glutathione + 0.042403 GTP + 41.257 H+ + 0.081948 L-histidine + 0.0018061 Isoheptadecanoyllipoteichoic acid (n=24), linked, unsubstituted + 0.0018061 Isoheptadecanoyllipoteichoic acid (n=24), linked, N-acetyl-D-glucosamine + 0.0018061 Isoheptadecanoyllipoteichoic acid (n=24), linked, D-alanine substituted + 0.0018061 Isoheptadecanoyllipoteichoic acid (n=24), linked, glucose substituted + 0.27043 L-isoleucine + 0.0079397 potassium + 0.34746 L-leucine + 0.3237 L-lysine + 0.1135 L-methionine + 0.0079397 magnesium + 0.0079397 Mn2+ + 0.0079397 Menaquinone 8 + 0.0079397 NAD+ + 0.0079397 NADP+ + 0.0085871 phosphatidylethanolamine (dioctadecanoyl, n-C18:0) + 0.0085871 Phosphatidylethanolamine (14-methyl-hexadecanoyl, anteiso-C17) + 0.0085871 Phosphatidylethanolamine (15-methyl-hexadecanoyl, iso-C17) + 0.0085871 Phosphatidylglycerol (dioctadecanoyl, n-C18:0) + 0.0085871 Phosphatidylglycerol (14-methyl-hexadecanoyl, anteiso-C17) + 0.0085871 Phosphatidylglycerol (15-methyl-hexadecanoyl, iso-C17) + 0.17619 L-phenylalanine + 0.0079397 Protoheme + 0.16103 L-proline + Protein biosynthesis + 0.0079397 Putrescine + 0.0079397 Pyridoxal 5-phosphate + 0.0079397 Ubiquinone-8 + 0.0079397 Riboflavin + RNA transcription + 0.21675 L-serine + 0.0079397 Siroheme + 0.0079397 sulfate + 0.0079397 Spermidine + 0.0018061 Stearoyllipoteichoic acid (n=24), linked, unsubstituted + 0.0018061 Stearoyllipoteichoic acid (n=24), linked, N-acetyl-D-glucosamine + 0.0018061 Stearoyllipoteichoic acid (n=24), linked, D-alanine substituted + 0.0018061 Stearoyllipoteichoic acid (n=24), linked, glucose substituted + 0.0018061 minor teichoic acid (acetylgalactosamine glucose phosphate, n=30) + 0.0079397 5,6,7,8-Tetrahydrofolate + 0.0079397 Thiamine diphosphate + 0.18684 L-threonine + 0.054496 L-tryptophan + 0.11104 L-tyrosine + 0.0018061 Undecaprenyl diphosphate + 0.028225 UTP + 0.30772 L-valine + 0.0079397 Zinc -> 0.0072242 Peptidoglycan polymer (n-1 subunits) + 41.257 ADP + 0.0079397 apoprotein + Produced biomass + 0.0079397 Cobinamide + 0.0079397 5,6-Dimethylbenzimidazole + 45.354 H2O + 41.2491 phosphate + 0.1849 Diphosphate in the cytosol. bio1, no gene assigned.
- H+ + NADH + Riboflavin -> NAD+ + Reduced riboflavin in the cytosol. flavin reductase (NAD) (EC 1.5.1.36, 1.5.1.41), encoded by Y1U_RS03115.
- Reduced ferredoxin + NADP+ <-> Oxidized ferredoxin + H+ + NADPH in the cytosol. ferredoxin oxidoreductase (EC 1.18.1.2), encoded by WP_014608529.1.
- H+ + Menaquinone 8 + NADH -> Menaquinol 8 + NAD+ in the cytosol. NADH dehydrogenase (menaquinone-8 & 0 protons) (EC 1.6.5.3), encoded by Y1U_RS06495.
- H+ + NADH + Ubiquinone-8 -> NAD+ + Ubiquinol-8 in the cytosol. NADH dehydrogenase (ubiquinone-8 ) (EC 1.6.5.3), encoded by Y1U_RS06495.
- 4.5 H+ [cytosol] + NADH [cytosol] + Ubiquinone-8 [cytosol] -> 3.5 H+ [extracellular space] + NAD+ [cytosol] + Ubiquinol-8 [cytosol]. NADH dehydrogenase (ubiquinone-8 & 3.5 protons) (EC 1.6.5.3), encoded by WP_011681305.1.
- 3 H+ [cytosol] + Menaquinone 8 [cytosol] + NADH [cytosol] -> 2 H+ [extracellular space] + Menaquinol 8 [cytosol] + NAD+ [cytosol]. NADH dehydrogenase (menaquinone-8 & 2 protons) (EC 1.6.5.3), encoded by WP_011681305.1.
- 2-Demethylmenaquinone 8 [cytosol] + 3.8 H+ [cytosol] + NADH [cytosol] -> 2-Demethylmenaquinol 8 [cytosol] + 2.8 H+ [extracellular space] + NAD+ [cytosol]. NADH dehydrogenase (demethylmenaquinone-8 & 2.8 protons) (EC 1.6.5.3), encoded by WP_011681305.1.
- 2-Demethylmenaquinone 8 + H+ + NADH -> 2-Demethylmenaquinol 8 + NAD+ in the cytosol. NADH dehydrogenase (demethylmenaquinone-8 & 0 protons) (EC 1.6.5.3), encoded by Y1U_RS06495.